Cardiolipin Biosynthesis CL(18:1(9Z)/20:3(11Z,14Z,17Z)/14:0/18:2(9Z,12Z)) (SMP0215344)

Organism: Homo sapiens
Category: Metabolic

Summary
Cardiolipin (CL) is an important component of the inner mitochondrial membrane where it constitutes about 20% of the total lipid composition. It is essential for the optimal function of numerous enzymes that are involved in mitochondrial energy metabolism (Wikipedia). Cardiolipin biosynthesis occurs mainly in the mitochondria, but there also exists an alternative synthesis route for CDP-diacylglycerol that takes place in the endoplasmic reticulum. This second route may supplement this pathway. All membrane-localized enzymes are coloured dark green in the image. First, dihydroxyacetone phosphate (or glycerone phosphate) from glycolysis is used by the cytosolic enzyme glycerol-3-phosphate dehydrogenase [NAD(+)] to synthesize sn-glycerol 3-phosphate. Second, the mitochondrial outer membrane enzyme glycerol-3-phosphate acyltransferase esterifies an acyl-group to the sn-1 position of sn-glycerol 3-phosphate to form 1-acyl-sn-glycerol 3-phosphate (lysophosphatidic acid or LPA). Third, the enzyme 1-acyl-sn-glycerol-3-phosphate acyltransferase converts LPA into phosphatidic acid (PA or 1,2-diacyl-sn-glycerol 3-phosphate) by esterifying an acyl-group to the sn-2 position of the glycerol backbone. PA is then transferred to the inner mitochondrial membrane to continue cardiolipin synthesis. Fourth, magnesium-dependent phosphatidate cytidylyltransferase catalyzes the conversion of PA into CDP-diacylglycerol. Fifth, CDP-diacylglycerol--glycerol-3-phosphate 3-phosphatidyltransferase synthesizes phosphatidylglycerophosphate (PGP). Sixth, phosphatidylglycerophosphatase and protein-tyrosine phosphatase dephosphorylates PGP to form phosphatidylglycerol (PG). Last, cardiolipin synthase catalyzes the synthesis of cardiolipin by transferring a phosphatidyl group from a second CDP-diacylglycerol to PG. It requires a divalent metal cation cofactor.

Reactions among these elements
1. Dihydroxyacetone phosphate + NADH => Glycerol 3-phosphate + NAD; enzyme: Glycerol-3-phosphate dehydrogenase [NAD(+)], cytoplasmic (GPD1)
2. Oleoyl-CoA + Glycerol 3-phosphate => Coenzyme A + LysoPA(18:1(9Z)/0:0); enzyme: Glycerol-3-phosphate acyltransferase (GPAM), glycerol-3-phosphate acyltransferase

Proteins
Glycerol-3-phosphate dehydrogenase [NAD(+)], cytoplasmic (GPD1, P21695); 1-Acyl-sn-glycerol-3-phosphate acyltransferase epsilon (AGPAT5, Q9NUQ2); Phosphatidate cytidylyltransferase 2 (CDS2, O95674); CDP-diacylglycerol--glycerol-3-phosphate 3-phosphatidyltransferase, mitochondrial (PGS1, Q32NB8); Phosphatidylglycerophosphatase and protein-tyrosine phosphatase 1 (PTPMT1, Q8WUK0); Cardiolipin synthase (CRLS1, Q9UJA2); Glycerol-3-phosphate acyltransferase

Genes in the diagram
GPAM

Metabolites
CDP-DG(14:0/18:2(9Z,12Z)); Coenzyme A; Cytidine monophosphate; Cytidine triphosphate; Dihydroxyacetone phosphate; Eicosatrienoyl-CoA; Glycerol 3-phosphate; Hydrogen Ion; LysoPA(18:1(9Z)/0:0); NAD; NADH; Oleoyl-CoA; PG(16:0/16:0); Phosphate; Pyrophosphate; Water

References
PMID 16678169, PMID 21173190, PMID 22409430, PMID 16460752, PMID 24549054, PMID 7772607, PMID 14702039, PMID 17974005